Bacteroides dorei DSM 17855 (cgj-tang/MAMBO_MCMC_run): Starch and sucrose metabolism
Organism: Phocaeicola dorei DSM 17855
8 reactions and 15 genes.
The model file names no subsystems; reactions are grouped by the subsystem or pathway that their identifiers have in BiGG, VMH, KEGG or MetaCyc, so a group may be only a fragment of its pathway.

reaction | equation | compartment | EC | gene rule | PMID
BGLA: 1,4-beta-D-Glucan glucohydrolase | cellobiose + H2O → 2 D-glucose | cytosol | 3.2.1.21 | 0000000.0.peg.2112 [g165] or 0000000.0.peg.425 [g166] or 0000000.0.peg.575 [g167] | -
MADGBG: beta-glucosidase (methyl-alpha-D-glucoside) | H2O + alpha-Methyl-D-glucoside ⇌ D-glucose + methanol | cytosol | 3.2.1.21 | 0000000.0.peg.2112 [g165] or 0000000.0.peg.425 [g166] or 0000000.0.peg.575 [g167] | -
MBDGBG: beta-glucosidase | H2O + beta-Methylglucoside ⇌ D-glucose + methanol | cytosol | 3.2.1.21 | 0000000.0.peg.2112 [g165] or 0000000.0.peg.425 [g166] or 0000000.0.peg.575 [g167] | -
BGLAr: 1,4-beta-D-Glucan glucohydrolase, reversible | cellobiose + H2O ⇌ 2 beta D-glucose | cytosol | 3.2.1.21 | (0000000.0.peg.2040 [g168] and 0000000.0.peg.2042 [g169]) or 0000000.0.peg.2112 [g165] or 0000000.0.peg.425 [g166] or 0000000.0.peg.575 [g167] | -
GLCP3: Glycogen phosphorylase | Glycogen + H+ + phosphate ⇌ D-Glucose 1-phosphate + glycogen(n-1) | cytosol | 2.4.1.1 | 0000000.0.peg.2149 [g339] or 0000000.0.peg.3857 [g340] | -
G1PCT: Glucose-1-phosphate cytidylyltransferase (EC 2.7.7.33) | CTP + D-Glucose 1-phosphate + H+ ⇌ CDPglucose + Diphosphate | cytosol | 2.7.7.33 | 0000000.0.peg.2508 [g304] or 0000000.0.peg.839 [g305] | -
TRE6PPGT: trehalose 6-phosphate:phosphate b-D-glucosyltransferase | phosphate + alpha,alpha-Trehalose 6-phosphate ⇌ D-Glucose 1-phosphate + D-Glucose 6-phosphate | cytosol | 2.4.1.216 | - | -
MALT: alpha-glucosidase | H2O + Maltose → 2 D-glucose | cytosol | 3.2.1.20 | 0000000.0.peg.1010 [g453] or 0000000.0.peg.2062 [g454] or 0000000.0.peg.2847 [g455] or 0000000.0.peg.2885 [g456] or 0000000.0.peg.4175 [g457] or 0000000.0.peg.451 [g458] | -

Genes: 0000000.0.peg.2112, 0000000.0.peg.425, 0000000.0.peg.575, 0000000.0.peg.2040, 0000000.0.peg.2042, 0000000.0.peg.2508, 0000000.0.peg.839, 0000000.0.peg.2149, 0000000.0.peg.3857, 0000000.0.peg.1010, 0000000.0.peg.2062, 0000000.0.peg.2847, 0000000.0.peg.2885, 0000000.0.peg.4175, 0000000.0.peg.451